Pathway: Biosynthesis of siderophore group nonribosomal peptides - Salinibacterium sp. UTAS2018
KEGG pathway sala01053
Organism: Salinibacterium sp. UTAS2018 (Prokaryotes > Bacteria > Actinomycetota > Salinibacterium)
The steps and any description are KEGG's general ones. This genome's genes are matched to them by orthology.
Only part of this genome's gene assignments is listed here.
Class: Metabolism > Metabolism of terpenoids and polyketides

[Reactions]
- Chorismate <=> Isochorismate (R01717, EC 5.4.4.2). Catalysed by menaquinone-specific isochorismate synthase: ESZ53_11630.
- Isochorismate => Salicylate. Isochorismate <=> Salicylate + Pyruvate (R06602, EC 4.2.99.21). Catalysed by isochorismate pyruvate lyase: ESZ53_05005.
